Triacylglycerol Degradation TG(20:1(13Z)/18:3(9Z,12Z,15Z)/20:1(13Z)) (SMP0013843, PW014707)

Organism: Arabidopsis thaliana
Category: Metabolic

Description:
In higher plants, the primary seed storage reserve is triacylglycerol rather than carbohydrates. Thus, triacylglycerol degradation is an important pathway from which plants obtain energy for growth. First, triacylglycerol lipase, an enzyme localized to the oil body (storage vacuole) membrane, catalyzes the conversion of a triglyceride into a 1,2-diglyceride. Second, the predicted enzyme diglyceride lipase (coloured orange in the image) is theorized to catalyze the conversion of a 1,2-diglyceride iinto a 2-acylglycerol. Third, a 2-acylglycerol is spontaneously converted into a 1-monoglyceride. Fourth, acylhydrolase catalyzes the conversion of a 1-monoglyceride into glycerol. Fifth, glycerol kinase catalyzes the conversion of glycerol into glycerol 3-phosphate. Sixth, glycerol-3-phosphate dehydrogenase (coloured dark green in the image), localized to the mitochondrial inner membrane, catalyzes the conversion of glycerol 3-phosphate into glycerone phosphate.

Reactions:
1. Water + TG(20:1(13Z)/18:3(9Z,12Z,15Z)/20:1(13Z)) => DG(20:1(13Z)/18:3(9Z,12Z,15Z)/0:0) + Hydrogen Ion + Paullinic acid; catalyst: triacylglycerol lipase (SDP1); EC 3.1.1.3
2. Water + DG(20:1(13Z)/18:3(9Z,12Z,15Z)/0:0) => MG(0:0/18:3(9Z,12Z,15Z)/0:0) + Hydrogen Ion + Paullinic acid; catalyst: diglyceride lipase (?); EC 3.1.1.34/3.1.1.79
3. MG(0:0/18:3(9Z,12Z,15Z)/0:0) => MG(18:3(9Z,12Z,15Z)/0:0/0:0); spontaneous
4. Water + MG(18:3(9Z,12Z,15Z)/0:0/0:0) => Glycerol + Alpha-Linolenic acid + Hydrogen Ion; catalyst: acylhydrolase (DSEL); EC 3.1.1.23
5. Glycerol + Adenosine triphosphate <=> Adenosine diphosphate + Hydrogen Ion + Glycerol 3-phosphate; catalyst: glycerol kinase (NHO1); EC 2.7.1.30
6. Transport: Glycerol 3-phosphate [Cytosol] => Glycerol 3-phosphate [Mitochondrial Inner Membrane]; transporter: glycerol 3-phosphate transporter (?)
7. Glycerol 3-phosphate + an electron-transfer quinone => Glycerone phosphate + electron-transfer quinol; catalyst: glycerol-3-phosphate dehydrogenase (SDP6); EC 1.1.5.3

Linked pathways:
diacylglycerol and triacylglycerol biosynthesis via TG(20:1(13Z)/18:3(9Z,12Z,15Z)/20:1(13Z))

Proteins:
glycerol kinase (NHO1, Q9M8L4); acylhydrolase (DSEL, O49523); glycerol 3-phosphate transporter (?, Z0Z000); glycerol-3-phosphate dehydrogenase (SDP6, Q9SS48); diglyceride lipase (?, Z0Z000); triacylglycerol lipase (SDP1, Q9LZA6)

Metabolites:
Adenosine diphosphate; Adenosine triphosphate; Alpha-Linolenic acid; DG(20:1(13Z)/18:3(9Z,12Z,15Z)/0:0); Glycerol; Glycerol 3-phosphate; Glycerone phosphate; Hydrogen Ion; MG(0:0/18:3(9Z,12Z,15Z)/0:0); MG(18:3(9Z,12Z,15Z)/0:0/0:0); Paullinic acid; TG(20:1(13Z)/18:3(9Z,12Z,15Z)/20:1(13Z)); Water; an electron-transfer quinone; electron-transfer quinol

References:
PMID 22303259, PMID 21477884, PMID 14756771, PMID 12586344